A KEGG organism pathway
Organism: Helicobacter pylori SJM180 (Prokaryotes > Bacteria > Campylobacterota > Helicobacter)
The steps and any description are KEGG's general ones. This genome's genes are matched to them by orthology.

Reaction sequence 1:
Step 1: ADP => dADP. dADP + Thioredoxin disulfide + H2O <=> Thioredoxin + ADP (R02017, EC 1.17.4.1). Catalysed by ribonucleoside-diphosphate reductase alpha chain: HPSJM_03460; ribonucleoside-diphosphate reductase beta chain: nrdF (HPSJM_05375).
Step 2: dADP <=> dATP. ATP + dADP <=> ADP + dATP (R01137, EC 2.7.4.6). Catalysed by nucleoside-diphosphate kinase: ndk (HPSJM_01075).
Step 3: New starting compound: GDP => dGDP. dGDP + Thioredoxin disulfide + H2O <=> GDP + Thioredoxin (R02019, EC 1.17.4.1). Catalysed by ribonucleoside-diphosphate reductase alpha chain: HPSJM_03460; ribonucleoside-diphosphate reductase beta chain: nrdF.
Step 4: dGDP <=> dGTP. ATP + dGDP <=> ADP + dGTP (R01857, EC 2.7.4.6). Catalysed by nucleoside-diphosphate kinase: ndk.
Step 5: New starting compound: CDP => dCDP. dCDP + Thioredoxin disulfide + H2O <=> Thioredoxin + CDP (R02024, EC 1.17.4.1). Catalysed by ribonucleoside-diphosphate reductase alpha chain: HPSJM_03460; ribonucleoside-diphosphate reductase beta chain: nrdF.
Step 6: dCDP <=> dCTP. ATP + dCDP <=> ADP + dCTP (R02326, EC 2.7.4.6). Catalysed by nucleoside-diphosphate kinase: ndk.
Step 7: New starting compound: UDP <=> dUDP. dUDP + Thioredoxin disulfide + H2O <=> Thioredoxin + UDP (R02018, EC 1.17.4.1). Catalysed by ribonucleoside-diphosphate reductase alpha chain: HPSJM_03460; ribonucleoside-diphosphate reductase beta chain: nrdF.
Step 8: dUDP <=> dUTP. ATP + dUDP <=> ADP + dUTP (R02331, EC 2.7.4.6). Catalysed by nucleoside-diphosphate kinase: ndk.

Reaction sequence 2:
Step 1: UDP <=> dUDP. Reaction R02018 (HPSJM_03460, nrdF), as in step 7 of reaction sequence 1.
Step 2: dUDP <=> dUTP. Reaction R02331 (ndk), as in step 8 of reaction sequence 1.
Step 3: dUTP => dUMP. dUTP + H2O <=> dUMP + Diphosphate (R02100, EC 3.6.1.23). Catalysed by dUTP diphosphatase: dut (HPSJM_04390).
Step 4: dUMP => dTMP. 5,10-Methylenetetrahydrofolate + dUMP + NADPH + H+ <=> Tetrahydrofolate + dTMP + NADP+ (R06613, EC 2.1.1.148). Catalysed by thymidylate synthase (FAD): thyX (HPSJM_07820).
Step 5: dTMP => dTDP. ATP + dTMP <=> ADP + dTDP (R02094, EC 2.7.4.9). Catalysed by dTMP kinase: tmk (HPSJM_07515).
Step 6: dTDP <=> dTTP. ATP + dTDP <=> ADP + dTTP (R02093, EC 2.7.4.6). Catalysed by nucleoside-diphosphate kinase: ndk.

Reaction sequence 3:
Step 1: IMP => Xanthosine 5'-phosphate. IMP + NAD+ + H2O <=> Xanthosine 5'-phosphate + NADH + H+ (R01130, EC 1.1.1.205). Catalysed by IMP dehydrogenase: HPSJM_04210.
Step 2: Xanthosine 5'-phosphate => GMP. ATP + Xanthosine 5'-phosphate + Ammonia <=> AMP + Diphosphate + GMP (R01230, EC 6.3.5.2). Catalysed by GMP synthase (glutamine-hydrolysing): guaA (HPSJM_05135). Alternatively: ATP + Xanthosine 5'-phosphate + L-Glutamine + H2O <=> AMP + Diphosphate + GMP + L-Glutamate (R01231, EC 6.3.5.2). Catalysed by GMP synthase (glutamine-hydrolysing): guaA.
Step 3: GMP <=> GDP. ATP + GMP <=> ADP + GDP (R00332, EC 2.7.4.8). Catalysed by guanylate kinase: gmk (HPSJM_01720).
Step 4: GDP <=> GTP. ATP + GDP <=> ADP + GTP (R00330, EC 2.7.4.6). Catalysed by nucleoside-diphosphate kinase: ndk.

Reaction sequence 4:
Step 1: UMP <=> UDP. ATP + UMP <=> ADP + UDP (R00158, EC 2.7.4.22). Catalysed by uridylate kinase: pyrH (HPSJM_03940).
Step 2: UDP <=> UTP. ATP + UDP <=> ADP + UTP (R00156, EC 2.7.4.6). Catalysed by nucleoside-diphosphate kinase: ndk.
Step 3: UTP => CTP. ATP + UTP + Ammonia <=> ADP + Orthophosphate + CTP (R00571, EC 6.3.4.2). Catalysed by CTP synthase: pyrG (HPSJM_01830). Alternatively: ATP + UTP + L-Glutamine + H2O <=> ADP + Orthophosphate + CTP + L-Glutamate (R00573, EC 6.3.4.2). Catalysed by CTP synthase: pyrG.
Step 4: CTP <=> CDP. ATP + CDP <=> ADP + CTP (R00570, EC 2.7.4.6). Catalysed by nucleoside-diphosphate kinase: ndk.

Reaction sequence 5:
Step 1: IMP => N6-(1,2-Dicarboxyethyl)-AMP. GTP + IMP + L-Aspartate <=> GDP + Orthophosphate + N6-(1,2-Dicarboxyethyl)-AMP (R01135, EC 6.3.4.4). Catalysed by adenylosuccinate synthase: HPSJM_01400.
Step 2: N6-(1,2-Dicarboxyethyl)-AMP => AMP. N6-(1,2-Dicarboxyethyl)-AMP <=> Fumarate + AMP (R01083, EC 4.3.2.2). Catalysed by adenylosuccinate lyase: HPSJM_05500.
Step 3: AMP <=> ADP. ATP + AMP <=> 2 ADP (R00127, EC 2.7.4.3). Catalysed by adenylate kinase: adk (HPSJM_03130).
Step 4: ADP <=> ATP. ATP + NDP <=> ADP + Nucleoside triphosphate (R00331, EC 2.7.4.6). Catalysed by nucleoside-diphosphate kinase: ndk.

Reaction sequence 6 (genes listed for only part of it):
Step 1: GMP => Guanosine. GMP + H2O <=> Guanosine + Orthophosphate (R01227, EC 3.1.3.5). Catalysed by 5'/3'-nucleotidase: surE (HPSJM_04735).
Step 2: Guanosine <=> Guanine. Guanosine + Orthophosphate <=> Guanine + alpha-D-Ribose 1-phosphate (R02147, EC 2.4.2.1). Catalysed by purine-nucleoside phosphorylase: HPSJM_05875.
Step 3: Guanine => Xanthine. Reaction R01676. No gene is listed for this step.
Step 4: Xanthine => Urate. Reaction R02103 or R02107. No gene is listed for this step.

Further reactions:
IMP => Inosine. IMP + H2O <=> Inosine + Orthophosphate (R01126, EC 3.1.3.5). Catalysed by 5'/3'-nucleotidase: surE.
AMP => Adenosine. AMP + H2O <=> Adenosine + Orthophosphate (R00183, EC 3.1.3.5). Catalysed by 5'/3'-nucleotidase: surE.
Inosine <=> Hypoxanthine. Inosine + Orthophosphate <=> Hypoxanthine + alpha-D-Ribose 1-phosphate (R01863, EC 2.4.2.1). Catalysed by purine-nucleoside phosphorylase: HPSJM_05875.
Adenine <=> AMP. AMP + Diphosphate <=> Adenine + 5-Phospho-alpha-D-ribose 1-diphosphate (R00190, EC 2.4.2.7). Catalysed by adenine phosphoribosyltransferase: HPSJM_02895.
GMP => IMP. IMP + Ammonia + NADP+ <=> GMP + NADPH + H+ (R01134, EC 1.7.1.7). Catalysed by GMP reductase: HPSJM_04340.
dGMP => Deoxyguanosine. dGMP + H2O <=> Deoxyguanosine + Orthophosphate (R01968, EC 3.1.3.5). Catalysed by 5'/3'-nucleotidase: surE.
Deoxyguanosine <=> Guanine. Deoxyguanosine + Orthophosphate <=> Guanine + 2-Deoxy-D-ribose 1-phosphate (R01969, EC 2.4.2.1). Catalysed by purine-nucleoside phosphorylase: HPSJM_05875.
Guanine => GMP. GMP + Diphosphate <=> Guanine + 5-Phospho-alpha-D-ribose 1-diphosphate (R01229, EC 2.4.2.22). Catalysed by xanthine phosphoribosyltransferase: HPSJM_03725.
dGMP <=> dGDP. ATP + dGMP <=> ADP + dGDP (R02090, EC 2.7.4.8). Catalysed by guanylate kinase: gmk.
UMP => Uridine. UMP + H2O <=> Uridine + Orthophosphate (R00963, EC 3.1.3.5). Catalysed by 5'/3'-nucleotidase: surE.
CMP => Cytidine. CMP + H2O <=> Cytidine + Orthophosphate (R00511, EC 3.1.3.5). Catalysed by 5'/3'-nucleotidase: surE.
dUMP => dUDP. ATP + dUMP <=> ADP + dUDP (R02098, EC 2.7.4.9). Catalysed by dTMP kinase: tmk.
dUMP => Deoxyuridine. dUMP + H2O <=> Deoxyuridine + Orthophosphate (R02102, EC 3.1.3.5). Catalysed by 5'/3'-nucleotidase: surE.
dCMP => Deoxycytidine. dCMP + H2O <=> Deoxycytidine + Orthophosphate (R01664, EC 3.1.3.5). Catalysed by 5'/3'-nucleotidase: surE.
dCTP => dUTP. dCTP + H2O <=> dUTP + Ammonia (R02325, EC 3.5.4.13). Catalysed by dCTP deaminase: dcd (HPSJM_05330).
dTMP => Thymidine. dTMP + H2O <=> Thymidine + Orthophosphate (R01569, EC 3.1.3.5). Catalysed by 5'/3'-nucleotidase: surE.
dTTP => dTMP. dTTP + H2O <=> dTMP + Diphosphate (R11323, EC 3.6.1.-). Catalysed by nucleoside triphosphate pyrophosphatase: HPSJM_06190.
Adenosine <=> Adenine. Adenosine + Orthophosphate <=> Adenine + alpha-D-Ribose 1-phosphate (R01561, EC 2.4.2.1). Catalysed by purine-nucleoside phosphorylase: HPSJM_05875.
Xanthine => Xanthosine 5'-phosphate. Xanthosine 5'-phosphate + Diphosphate <=> Xanthine + 5-Phospho-alpha-D-ribose 1-diphosphate (R02142, EC 2.4.2.22). Catalysed by xanthine phosphoribosyltransferase: HPSJM_03725.
Xanthosine 5'-phosphate => Xanthosine. Xanthosine 5'-phosphate + H2O <=> Xanthosine + Orthophosphate (R02719, EC 3.1.3.5). Catalysed by 5'/3'-nucleotidase: surE.
Xanthosine <=> Xanthine. Xanthosine + Orthophosphate <=> Xanthine + alpha-D-Ribose 1-phosphate (R02297, EC 2.4.2.1). Catalysed by purine-nucleoside phosphorylase: HPSJM_05875.
UTP => UMP. UTP + H2O <=> UMP + Diphosphate (R00662, EC 3.6.1.-). Catalysed by nucleoside triphosphate pyrophosphatase: HPSJM_06190.
CTP => CMP. CTP + H2O <=> CMP + Diphosphate (R00515, EC 3.6.1.-). Catalysed by nucleoside triphosphate pyrophosphatase: HPSJM_06190.
dIDP <=> dITP. ATP + dIDP <=> ADP + dITP (R03530, EC 2.7.4.6). Catalysed by nucleoside-diphosphate kinase: ndk.
2'-Deoxyinosine 5'-phosphate => Deoxyinosine. 2'-Deoxyinosine 5'-phosphate + H2O <=> Deoxyinosine + Orthophosphate (R12958, EC 3.1.3.5). Catalysed by 5'/3'-nucleotidase: surE.
Deoxyinosine <=> Hypoxanthine. Deoxyinosine + Orthophosphate <=> Hypoxanthine + 2-Deoxy-D-ribose 1-phosphate (R02748, EC 2.4.2.1). Catalysed by purine-nucleoside phosphorylase: HPSJM_05875.
IDP <=> ITP. ATP + IDP <=> ADP + ITP (R00722, EC 2.7.4.6). Catalysed by nucleoside-diphosphate kinase: ndk.
dAMP <=> dADP. ATP + dAMP <=> ADP + dADP (R01547, EC 2.7.4.3). Catalysed by adenylate kinase: adk.
dAMP => Deoxyadenosine. dAMP + H2O <=> Deoxyadenosine + Orthophosphate (R02088, EC 3.1.3.5). Catalysed by 5'/3'-nucleotidase: surE.
Deoxyadenosine <=> Adenine. Deoxyadenosine + Orthophosphate <=> Adenine + 2-Deoxy-D-ribose 1-phosphate (R02557, EC 2.4.2.1). Catalysed by purine-nucleoside phosphorylase: HPSJM_05875.

The pathway described above: Nucleotide metabolism - Helicobacter pylori SJM180
KEGG pathway hpm01232
Class: Pathway map

Modules complete in this genome:
Adenine ribonucleotide biosynthesis, IMP => ADP,ATP (M00049)
Guanine ribonucleotide biosynthesis, IMP => GDP,GTP (M00050)
Pyrimidine ribonucleotide biosynthesis, UMP => UDP/UTP,CDP/CTP (M00052)
Deoxyribonucleotide biosynthesis, ADP/GDP/CDP/UDP => dATP/dGTP/dCTP/dUTP (M00053)
Pyrimidine deoxyribonucleotide biosynthesis, UDP => dTTP (M00938)
